Organism: Saccharomyces cerevisiae
Category: Metabolite Pathway / Metabolic

Description
The biosynthesis of cardiolipin (CL) begins in the endoplasmic reticulum. Glycerone phosphate interacts with an NADPH resulting in the release of NADP and glycerol 3-phosphate. Glycerol 3-phosphate reacts with glycerol-3-phosphate O-acyltransferase resulting in the release of 1-acyl-sn-glycerol 3-phosphate (lysophosphatidic acid or LysoPA). The resulting compound reacts with an acyl-CoA via lysophosphatidate acyltransferase, resulting in the release of a phosphatidic acid (PA or 1,2-diacyl-sn-glycerol 3-phosphate). Phosphatidic acid is transported to the mitochondrial outer membrane. Once in, it gets transported into the mitochondrial inner membrane. The phosphatidic acid reacts with cytidine triphosphate through a phosphatidate cytidyltransferase resulting in the release of a CDP-diacylglycerol (CDP-DG). The resulting compound reacts with a glycerol 3-phosphate through a CDP-diacylglycerol-glycerol-3-phosphate 3-phosphatidyltransferase resulting in the release of cytidine monophosphate and phosphatidylglycerophosphate (PGP). PGP reacts with phosphatidylglycerophosphatase GEP4 resulting in the release of phosphatidylglycerol (PG). PG reacts with a CDP-DG through a cardiolipin synthase resulting in the release of CL and cytidine monophosphate. Cardiolipin remodelling begins with the removal of an acyl chain to form 1-monolysocardiolipin (1-MLCL) via the lipase Cld1p. This is followed by the enzyme Taz1p transferring an acyl chain from a phospholipid (e.g. phosphatidylcholine) to reform cardiolipin.

Reactions
1. Hydrogen Ion + Glycerone phosphate + NADPH => NADP + Glycerol 3-phosphate
2. (2E)-Hexadecenoyl-CoA + Glycerol 3-phosphate => Coenzyme A + 1-palmitoylglycerol 3-phosphate; catalyst: Glycerol-3-phosphate O-acyltransferase (GPT2, SCT1)
3. Palmityl-CoA + 1-palmitoylglycerol 3-phosphate => Coenzyme A + PA(10:0/14:1(9Z)); catalyst: oleoyl-CoA: lysophosphatidate acyltransferase (LOA1, ALE1, TGL4, SLC1, TGL5)
4. Transport: PA(10:0/14:1(9Z)) [Endoplasmic Reticulum] => PA(10:0/14:1(9Z)) [Mitochondrial Outer Membrane]; transporter: ERMES COMPLEX (MMM1, MDM12, MDM10, MDM34)
5. Transport: PA(10:0/14:1(9Z)) [Mitochondrial Outer Membrane] => PA(10:0/14:1(9Z)) [Inner Membrane]; transporter: Ups1/Mdm35p heterodimer (UPS1, MDM35)
6. Cytidine triphosphate + PA(10:0/14:1(9Z)) + Hydrogen Ion => CDP-DG(10:0/14:1(9Z)) + Pyrophosphate; catalyst: Phosphatidate cytidylyltransferase (CDS1, TAM41); EC 2.7.7.41
7. CDP-DG(10:0/14:1(9Z)) + Glycerol 3-phosphate => Cytidine monophosphate + PGP(16:0/16:0) + Hydrogen Ion; catalyst: CDP-diacylglycerol--glycerol-3-phosphate 3-phosphatidyltransferase (PGS1); EC 2.7.8.5
8. Water + PGP(16:0/16:0) => PG(16:0/16:0) + Phosphate; catalyst: Phosphatidylglycerophosphatase GEP4, mitochondrial (GEP4); EC 3.1.3.27
9. PG(16:0/16:0) + CDP-DG(22:0/26:1(11Z)) => Cytidine monophosphate + Hydrogen Ion + CL(10:0/14:1(9Z)/22:0/26:1(11Z)); catalyst: Cardiolipin synthase (CMP-forming) (CRD1); EC 2.7.8.41
10. CL(10:0/14:1(9Z)/22:0/26:1(11Z)) => CL(10:0/14:1(9Z)/22:0/26:1(11Z)) (the change is not specified)
11. CL(10:0/14:1(9Z)/22:0/26:1(11Z)) => 1-MLCL(0:0/10:0/14:1(9Z)/22:0); catalyst: lipase Cldp1 (CENPK1137D_3078)
12. 1-MLCL(0:0/10:0/14:1(9Z)/22:0) => 2-MLCL(10:0/14:1(9Z)/22:0/0:0)
13. 2-MLCL(10:0/14:1(9Z)/22:0/0:0) => 2-MLCL(10:0/14:1(9Z)/22:0/0:0) (the change is not specified)
14. 2-MLCL(10:0/14:1(9Z)/22:0/0:0) => CL(10:0/14:1(9Z)/22:0/26:1(11Z)); catalyst: transacylase Taz1p (CENPK1137D_1833)

Proteins
Glycerol-3-phosphate O-acyltransferase 2 (GPT2, P36148); Glycerol-3-phosphate O-acyltransferase 1 (SCT1, P32784); acyl-CoA:lyso-phospholipid acyltransferase (ALE1, Q08548); Probable 1-acyl-sn-glycerol-3-phosphate acyltransferase (SLC1, P33333); Lipase 4 (TGL4, P36165); Lysophosphatidic acid:oleoyl-CoA acyltransferase 1 (LOA1, Q06508); Lipase 5 (TGL5, Q12043); CDP-diacylglycerol--glycerol-3-phosphate 3-phosphatidyltransferase (PGS1, P25578); Phosphatidate cytidylyltransferase, mitochondrial (TAM41, P53230); Phosphatidylglycerophosphatase GEP4, mitochondrial (GEP4, P38812); Protein UPS1, mitochondrial (UPS1, Q05776); Mitochondrial distribution and morphology protein 34 (MDM34, P53083); Phosphatidate cytidylyltransferase (CDS1, P38221); Mitochondrial distribution and morphology protein 35 (MDM35, O60200); Maintenance of mitochondrial morphology protein 1 (MMM1, P41800); Mitochondrial distribution and morphology protein 10 (MDM10, P18409); Mitochondrial distribution and morphology protein 12 (MDM12, Q92328); Cardiolipin synthase (CMP-forming) (CRD1, Q07560); lipase Cldp1 (CENPK1137D_3078, N1P9W4); transacylase Taz1p (CENPK1137D_1833, N1NWI7)

Metabolites
(2E)-Hexadecenoyl-CoA; 1-MLCL(0:0/10:0/14:1(9Z)/22:0); 1-palmitoylglycerol 3-phosphate; 2-MLCL(10:0/14:1(9Z)/22:0/0:0); CDP-DG(10:0/14:1(9Z)); CDP-DG(22:0/26:1(11Z)); CL(10:0/14:1(9Z)/22:0/26:1(11Z)); Coenzyme A; Cytidine monophosphate; Cytidine triphosphate; Glycerol 3-phosphate; Glycerone phosphate; Hydrogen Ion; NADP; NADPH; PA(10:0/14:1(9Z)); PG(16:0/16:0); PGP(16:0/16:0); Palmityl-CoA; Phosphate; Pyrophosphate; Water

References
PMID 8196651, PMID 7961476, PMID 15210723, PMID 7476212, PMID 8789261, PMID 9169874, PMID 11544256, PMID 8196765, PMID 24374639, PMID 7608137, PMID 1332308, PMID 8972579, PMID 8203164

Pathway: Cardiolipin Biosynthesis CL(10:0/14:1(9Z)/22:0/26:1(11Z)) (SMP0003920, PW004718)